One subsystem of 1639.993 (emmamglass/PATHGENN), a genome-scale metabolic model of Listeria monocytogenes: 5 reactions and 7 genes.
The model file names no subsystems; reactions are grouped by the subsystem or pathway that their identifiers have in BiGG, VMH, KEGG or MetaCyc, so a group may be only a fragment of its pathway.
The model names genes by KEGG entries, such as dex:HWD60_13890. These are probably homologs, not this organism's own genes.

- 3-Hydroxypropanoyl-CoA <-> Acrylyl-CoA + H2O in the cytosol. 3-Hydroxypropionyl-CoA hydro-lyase (EC 4.2.1.116, 4.2.1.17), encoded by dex:HWD60_13890.
- NAD + CoA + 3-Oxopropanoate <-> NADH + CO2 + Acetyl-CoA in the cytosol. 3-Oxopropanoate:NAD+ oxidoreductase (decarboxylating, (EC 1.2.1.18, 1.2.1.27), encoded by lmt:LMRG_00076.
- NADP + CoA + 3-Oxopropanoate <-> NADPH + CO2 + Acetyl-CoA in the cytosol. 3-Oxopropanoate:NADP+ oxidoreductase (decarboxylating, (EC 1.2.1.18), encoded by lmt:LMRG_00076.
- L-Aspartate + H+ -> beta-Alanine + CO2 in the cytosol. L-Aspartate 1-Carboxy-Lyase (Beta-Alanine-Forming) (EC 4.1.1.11, 4.1.1.15), encoded by lmn:LM5578_2629 or lmn:LM5578_0480 or lmo:lmo1900 or lmt:LMRG_01479.
- beta-Alanine + Pantoate + ATP -> PAN + PPi + AMP + 2 H+ in the cytosol. Pantoate:Beta-Alanine Ligase (Amp-Forming) (EC 6.3.2.1), encoded by lmo:lmo1901.

Subsystem: beta-Alanine metabolism